2702.191 (emmamglass/bacterialvaginosis_interactions): Phenylalanine metabolism
Organism: Gardnerella vaginalis
6 reactions and 10 genes.
The model file names no subsystems; reactions are grouped by the subsystem or pathway that their identifiers have in BiGG, VMH, KEGG or MetaCyc, so a group may be only a fragment of its pathway.
Gene identifiers with a prefix, such as spe:Spro_3206, appear to be sequence matches in KEGG and can belong to other species.

1. N-Benzoylglycine amidohydrolase, EC 3.5.1.32
   Hippurate + H2O <-> Glycine + Benzoate  (cytosol)
   Genes: spe:Spro_3206

2. Phenylpyruvate keto-enol-isomerase, EC 5.3.2.1
   Phenylpyruvate <-> enol-Phenylpyruvate  (cytosol)
   Genes: nop:Nos7524_1812

3. 2-phenylacetamide amidohydrolase, EC 3.5.1.4
   2-Phenylacetamide + H2O + H+ <-> NH3 + PACT  (cytosol)
   Genes: vei:Veis_0353 or lagg:B0E33_10030

4. Phenylacetate-Coa Ligase, EC 6.2.1.30
   PACT + ATP + CoA -> Phenylacetyl-CoA + PPi + AMP + 2 H+  (cytosol)
   Genes: dwd:DSCW_47150 or dov:DSCO28_35770 or dalk:DSCA_28400

5. Phenylalanine Transaminase, EC 2.6.1.1, 2.6.1.5, 2.6.1.57
   L-Glutamate + Phenylpyruvate <-> 2-Oxoglutarate + L-Phenylalanine  (cytosol)
   Genes: gvh:HMPREF9231_0222 or gvh:HMPREF9231_1230

6. Acetaldehyde Dehydrogenase (Acetylating), EC 1.2.1.10
   NAD + CoA + Acetaldehyde <-> NADH + Acetyl-CoA + H+  (cytosol)
   Genes: gvg:HMPREF0421_21285

Genes: spe:Spro_3206, nop:Nos7524_1812, dwd:DSCW_47150, dov:DSCO28_35770, dalk:DSCA_28400, vei:Veis_0353, lagg:B0E33_10030, gvh:HMPREF9231_0222, gvh:HMPREF9231_1230, gvg:HMPREF0421_21285